Path2Models BMID000000141904: Pentose phosphate pathway
Organism: Ketogulonicigenium vulgare (strain Y25)
32 reactions and 43 genes.
The model assigns no subsystems; reactions are grouped by the KEGG pathway of their KEGG reaction, so a group may be only a fragment of its pathway. Arrows are two-way because the pipeline did not curate directions.

1. D-fructose-1,6-bisphosphate D-glyceraldehyde-3-phosphate-lyase (glycerone-phosphate-forming) (MNXR2184_i), EC 4.1.2.13
   D-fructofuranose 1,6-bisphosphate(4-) ⇌ D-glyceraldehyde 3-phosphate + glycerone phosphate  (intracellular)
   Genes: EIO_1171 or MetaCyc_GHQW_1171_MONOMER

2. 2-dehydro-3-deoxy-D-gluconate-6-phosphate D-glyceraldehyde-3-phosphate-lyase (MNXR1488_i), EC 4.1.2.-, 4.1.2.14
   pyruvate + D-glyceraldehyde 3-phosphate ⇌ 2-dehydro-3-deoxy-6-phosphonato-D-gluconate(3-)  (intracellular)
   Genes: EIO_3350 or MetaCyc_GHQW_3349_MONOMER

3. ATP:2-dehydro-3-deoxy-D-gluconate 6-phosphotransferase (MNXR1485_i), EC 2.7.1.45
   H(+) + 2-dehydro-3-deoxy-6-phosphonato-D-gluconate(3-) + ADP ⇌ ATP + 2-dehydro-3-deoxy-D-gluconate  (intracellular)
   Genes: EIO_3286 or MetaCyc_GHQW_3285_MONOMER

4. 6-Phospho-D-gluconate hydro-lyase(2-dehydro-3-deoxy-6-phospho-D-gluconate-forming) (MNXR1874_i), EC 4.2.1.12
   H2O + 2-dehydro-3-deoxy-6-phosphonato-D-gluconate(3-) ⇌ 6-phosphonatooxy-D-gluconate  (intracellular)
   Genes: EIO_3349 or MetaCyc_GHQW_3348_MONOMER

5. 6-phospho-D-gluconate:NADP+ 2-oxidoreductase (decarboxylating) (MNXR2793_i), EC 1.1.1.-, 1.1.1.44
   CO(2) + D-ribulose 5-phosphate(2-) + NADPH ⇌ 6-phosphonatooxy-D-gluconate + NADP(+)  (intracellular)
   Genes: EIO_0834 or MetaCyc_GHQW_833_MONOMER or MetaCyc_GHQW_834_MONOMER

6. 6-Phospho-D-glucono-1,5-lactone lactonohydrolase (MNXR4190_i), EC 3.1.1.31
   H2O + 6-O-phosphono-D-glucono-1,5-lactone ⇌ H(+) + 6-phosphonatooxy-D-gluconate  (intracellular)
   Genes: EIO_1651 or MetaCyc_GHQW_1651_MONOMER

7. ATP:D-Gluconate 6-phosphotransferase (MNXR2794_i), EC 2.7.1.12
   H(+) + 6-phosphonatooxy-D-gluconate + ADP ⇌ ATP + D-gluconate  (intracellular)
   Genes: EIO_1892 or EIO_3352 or MetaCyc_GHQW_1892_MONOMER

8. D-Gluconate:(acceptor) 2-oxidoreductase (MNXR59281_i), EC 1.1.99.3
   H(+) + D-gluconate + FAD ⇌ H(+) + FADH2 + 2-dehydro-D-gluconate  (intracellular)
   Genes: EIO_0520 or EIO_0521

9. D-gluconate:NADP+ 2-oxidoreductase (MNXR6884_i), EC 1.1.1.215
   H(+) + 2-dehydro-D-gluconate + NADPH ⇌ D-gluconate + NADP(+)  (intracellular)
   Genes: EIO_0520 or EIO_0521

10. D-Glucono-1,5-lactone lactonohydrolase (MNXR5689_i), EC 3.1.1.17
   H2O + D-glucono-1,5-lactone ⇌ H(+) + D-gluconate  (intracellular)

11. D-glucose-6-phosphate:NADP+ 1-oxidoreductase (MNXR2456_i), EC 1.1.1.49
   H(+) + 6-O-phosphono-D-glucono-1,5-lactone + NADPH ⇌ NADP(+) + beta-D-glucose 6-phosphate(2-)  (intracellular)
   Genes: EIO_1652 or MetaCyc_GHQW_1652_MONOMER

12. alpha-D-Glucose 6-phosphate ketol-isomerase (MNXR6501_i), EC 5.1.3.15, 5.3.1.9
   alpha-D-glucose 6-phosphate(2-) ⇌ beta-D-glucose 6-phosphate(2-)  (intracellular)

13. beta-D-Glucose:NADP+ 1-oxoreductase (MNXR6068_i), EC 1.1.1.119, 1.1.1.47
   H(+) + D-glucono-1,5-lactone + NADPH ⇌ beta-D-glucose + NADP(+)  (intracellular)
   Genes: MetaCyc_GHQW_3196_MONOMER or MetaCyc_GHQW_2878_MONOMER

14. 6-phospho-D-gluconate:NADP+ 2-oxidoreductase (MNXR4191_i), EC 1.1.1.43
   H(+) + 6-phospho-2-dehydro-D-gluconate(3-) + NADPH ⇌ 6-phosphonatooxy-D-gluconate + NADP(+)  (intracellular)
   Genes: MetaCyc_GHQW_520_MONOMER

15. ATP:2-dehydro-D-gluconate 6-phosphate (MNXR8260_i), EC 2.7.1.13
   H(+) + 6-phospho-2-dehydro-D-gluconate(3-) + ADP ⇌ ATP + 2-dehydro-D-gluconate  (intracellular)

16. 2-deoxy-D-ribose-5-phosphate acetaldehyde-lyase (D-glyceraldehyde-3-phosphate-forming) (MNXR1794_i), EC 4.1.2.4
   D-glyceraldehyde 3-phosphate + acetaldehyde ⇌ 2-deoxy-D-ribofuranose 5-phosphate(2-)  (intracellular)
   Genes: EIO_2320 or MetaCyc_GHQW_2320_MONOMER

17. R02750 (MNXR34453_i), EC 2.7.1.15
   H(+) + 2-deoxy-D-ribofuranose 5-phosphate(2-) + ADP ⇌ ATP + Deoxyribose  (intracellular)
   Genes: EIO_2742

18. 2-deoxy-D-ribose 1-phosphate 1,5-phosphomutase (MNXR4396_i), EC 5.4.2.7
   2-deoxy-alpha-D-ribose 1-phosphate(2-) ⇌ 2-deoxy-D-ribofuranose 5-phosphate(2-)  (intracellular)
   Genes: EIO_2167 or MetaCyc_GHQW_2167_MONOMER

19. Sedoheptulose-7-phosphate:D-glyceraldehyde-3-phosphate glycolaldehyde transferase (MNXR56324_i), EC 2.2.1.1
   sedoheptulose 7-phosphate(2-) + D-glyceraldehyde 3-phosphate ⇌ D-xylulose 5-phosphate(2-) + D-ribose 5-phosphate  (intracellular)
   Genes: EIO_2112 or MetaCyc_GHQW_2112_MONOMER

20. ATP:D-ribose-5-phosphate diphosphotransferase (MNXR55861_i), EC 2.7.6.1
   H(+) + AMP + 5-phosphoribosyl diphosphate ⇌ ATP + D-ribose 5-phosphate  (intracellular)
   Genes: EIO_0934 or MetaCyc_GHQW_934_MONOMER

21. D-Ribose 1,5-phosphomutase (MNXR55844_i), EC 5.4.2.2, 5.4.2.7
   alpha-D-ribose 1-phosphate(2-) ⇌ D-ribose 5-phosphate  (intracellular)
   Genes: EIO_2167 or EIO_1761 or MetaCyc_GHQW_2167_MONOMER

22. ATP:D-ribose 5-phosphotransferase (MNXR57089_i), EC 2.7.1.15
   H(+) + ADP + D-ribose 5-phosphate ⇌ ATP + beta-D-ribose  (intracellular)
   Genes: EIO_2742

23. D-ribose-5-phosphate aldose-ketose-isomerase (MNXR55894_i), EC 5.3.1.20, 5.3.1.6
   D-ribulose 5-phosphate(2-) ⇌ D-ribose 5-phosphate  (intracellular)
   Genes: EIO_0823 or MetaCyc_GHQW_823_MONOMER

24. D-Ribulose-5-phosphate 3-epimerase (MNXR4653_i), EC 5.1.3.1
   D-xylulose 5-phosphate(2-) ⇌ D-ribulose 5-phosphate(2-)  (intracellular)
   Genes: EIO_2692 or MetaCyc_GHQW_2691_MONOMER

25. D-Fructose 6-phosphate:D-glyceraldehyde-3-phosphate glycolaldehyde transferase (MNXR35646_i), EC 2.2.1.1
   D-xylulose 5-phosphate(2-) + D-erythrose 4-phosphate(2-) ⇌ D-glyceraldehyde 3-phosphate + beta-D-fructofuranose 6-phosphate(2-)  (intracellular)
   Genes: EIO_2112 or MetaCyc_GHQW_2112_MONOMER

26. sedoheptulose-7-phosphate:D-glyceraldehyde-3-phosphate glyceronetransferase (MNXR35645_i), EC 2.2.1.2
   D-erythrose 4-phosphate(2-) + beta-D-fructofuranose 6-phosphate(2-) ⇌ sedoheptulose 7-phosphate(2-) + D-glyceraldehyde 3-phosphate  (intracellular)
   Genes: EIO_1771 or MetaCyc_GHQW_1771_MONOMER

27. D-Fructose-1,6-bisphosphate 1-phosphohydrolase (MNXR39683_i), EC 3.1.3.11
   H2O + D-fructofuranose 1,6-bisphosphate(4-) ⇌ beta-D-fructofuranose 6-phosphate(2-) + phosphate  (intracellular)
   Genes: EIO_2462 or MetaCyc_GHQW_2462_MONOMER

28. ATP:D-fructose-6-phosphate 1-phosphotransferase (MNXR39694_i), EC 2.7.1.11
   H(+) + D-fructofuranose 1,6-bisphosphate(4-) + ADP ⇌ ATP + beta-D-fructofuranose 6-phosphate(2-)  (intracellular)
   Genes: EIO_2462

29. ADP:D-fructose-6-phosphate 1-phosphotransferase (MNXR39702_i), EC 2.7.1.146
   H(+) + AMP + D-fructofuranose 1,6-bisphosphate(4-) ⇌ ADP + beta-D-fructofuranose 6-phosphate(2-)  (intracellular)
   Genes: EIO_2462

30. D-glucose:ubiquinone oxidoreductase (MNXR36337_i), EC 1.1.5.2
   D-glucono-1,5-lactone + Ubiquinol ⇌ D-glucopyranose + Ubiquinone  (intracellular)
   Genes: EIO_0680

31. D-glucose:acceptor 1-oxidoreductase (MNXR56635_i), EC 1.1.99.10, 1.1.99.35
   AH2 + D-glucono-1,5-lactone ⇌ D-glucopyranose + an oxidized electron acceptor  (intracellular)
   Genes: EIO_0680 or MetaCyc_GHQW_3196_MONOMER

32. ATP:(R)-glycerate 2-phosphotransferase (MNXR2757_i), EC 2.7.1.165, 2.7.1.31
   H(+) + 2-phospho-D-glycerate + ADP ⇌ D-glycerate + ATP  (intracellular)
   Genes: MetaCyc_GHQW_1613_MONOMER

Genes: EIO_1171, MetaCyc_GHQW_1171_MONOMER, EIO_2462, MetaCyc_GHQW_2462_MONOMER, EIO_3350, MetaCyc_GHQW_3349_MONOMER, EIO_2742, EIO_2167, MetaCyc_GHQW_2167_MONOMER, EIO_2320, MetaCyc_GHQW_2320_MONOMER, EIO_0934, MetaCyc_GHQW_934_MONOMER, EIO_1761, EIO_2112, MetaCyc_GHQW_2112_MONOMER, EIO_0823, MetaCyc_GHQW_823_MONOMER, EIO_2692, MetaCyc_GHQW_2691_MONOMER, EIO_0834, MetaCyc_GHQW_833_MONOMER, MetaCyc_GHQW_834_MONOMER, EIO_1651, MetaCyc_GHQW_1651_MONOMER, EIO_1652, MetaCyc_GHQW_1652_MONOMER, EIO_3286, MetaCyc_GHQW_3285_MONOMER, EIO_3349, MetaCyc_GHQW_3348_MONOMER, EIO_1892, EIO_3352, MetaCyc_GHQW_1892_MONOMER, EIO_0680, EIO_0520, EIO_0521, EIO_1771, MetaCyc_GHQW_1771_MONOMER, MetaCyc_GHQW_3196_MONOMER, MetaCyc_GHQW_2878_MONOMER, MetaCyc_GHQW_1613_MONOMER, MetaCyc_GHQW_520_MONOMER